Cardiolipin Biosynthesis CL(a-13:0/a-13:0/a-13:0/a-15:0)[rac] (SMP0588784)

Organism: Rattus norvegicus
Category: Metabolite Pathway / Metabolic
Propagated by homology from SMP0356178

Summary:
Cardiolipin (CL) is an important component of the inner mitochondrial membrane where it constitutes about 20% of the total lipid composition. It is essential for the optimal function of numerous enzymes that are involved in mitochondrial energy metabolism (Wikipedia). Cardiolipin biosynthesis occurs mainly in the mitochondria, but there also exists an alternative synthesis route for CDP-diacylglycerol that takes place in the endoplasmic reticulum. This second route may supplement this pathway. All membrane-localized enzymes are coloured dark green in the image. First, dihydroxyacetone phosphate (or glycerone phosphate) from glycolysis is used by the cytosolic enzyme glycerol-3-phosphate dehydrogenase [NAD(+)] to synthesize sn-glycerol 3-phosphate. Second, the mitochondrial outer membrane enzyme glycerol-3-phosphate acyltransferase esterifies an acyl-group to the sn-1 position of sn-glycerol 3-phosphate to form 1-acyl-sn-glycerol 3-phosphate (lysophosphatidic acid or LPA). Third, the enzyme 1-acyl-sn-glycerol-3-phosphate acyltransferase converts LPA into phosphatidic acid (PA or 1,2-diacyl-sn-glycerol 3-phosphate) by esterifying an acyl-group to the sn-2 position of the glycerol backbone. PA is then transferred to the inner mitochondrial membrane to continue cardiolipin synthesis. Fourth, magnesium-dependent phosphatidate cytidylyltransferase catalyzes the conversion of PA into CDP-diacylglycerol. Fifth, CDP-diacylglycerol--glycerol-3-phosphate 3-phosphatidyltransferase synthesizes phosphatidylglycerophosphate (PGP). Sixth, phosphatidylglycerophosphatase and protein-tyrosine phosphatase dephosphorylates PGP to form phosphatidylglycerol (PG). Last, cardiolipin synthase catalyzes the synthesis of cardiolipin by transferring a phosphatidyl group from a second CDP-diacylglycerol to PG. It requires a divalent metal cation cofactor.

Proteins:
Glycerol-3-phosphate dehydrogenase [NAD(+)], cytoplasmic (Gpd1, Q5I0F4); Phosphatidate cytidylyltransferase 2 (Cds2, Q91XU8); Phosphatidylglycerophosphatase and protein-tyrosine phosphatase 1 (Ptpmt1, P0C089); Glycerol-3-phosphate acyltransferase; 1-Acyl-sn-glycerol-3-phosphate acyltransferase epsilon; CDP-diacylglycerol--glycerol-3-phosphate 3-phosphatidyltransferase, mitochondrial; Cardiolipin synthase

Genes in the diagram:
Gpd1l, Gpat2, Agpat3, Pgs1, Crls1

Metabolites:
Anteisotridecanoyl-CoA; CDP-DG(a-13:0/a-13:0); CDP-DG(a-13:0/a-15:0); Coenzyme A; Cytidine monophosphate; Cytidine triphosphate; Dihydroxyacetone phosphate; Glycerol 3-phosphate; Hydrogen Ion; LysoPA(a-13:0/0:0); NAD; NADH; PA(a-13:0/a-13:0); PG(16:0/16:0); PGP(a-13:0/a-13:0); Phosphate; Pyrophosphate; Water

Reactions among these elements:
1. Dihydroxyacetone phosphate + NADH => Glycerol 3-phosphate + NAD; catalyst: Glycerol-3-phosphate dehydrogenase [NAD(+)], cytoplasmic
2. Anteisotridecanoyl-CoA + Glycerol 3-phosphate => Coenzyme A + LysoPA(a-13:0/0:0); catalyst: Glycerol-3-phosphate acyltransferase
3. LysoPA(a-13:0/0:0) + Anteisotridecanoyl-CoA => PA(a-13:0/a-13:0) + Coenzyme A; catalyst: 1-Acyl-sn-glycerol-3-phosphate acyltransferase epsilon
4. Cytidine triphosphate + PA(a-13:0/a-13:0) => Pyrophosphate + CDP-DG(a-13:0/a-13:0); catalyst: Phosphatidate cytidylyltransferase 2
5. CDP-DG(a-13:0/a-13:0) + Glycerol 3-phosphate => PGP(a-13:0/a-13:0) + Cytidine monophosphate; catalyst: CDP-diacylglycerol--glycerol-3-phosphate 3-phosphatidyltransferase, mitochondrial

References:
PMID 15057822, PMID 22673903, PMID 15489334, PMID 15632090